Cardiolipin Biosynthesis CL(10:0/11:0/a-15:0/24:0) (SMP0176183)

Organism: Homo sapiens
Category: Metabolic

Description
Cardiolipin (CL) is an important component of the inner mitochondrial membrane where it constitutes about 20% of the total lipid composition. It is essential for the optimal function of numerous enzymes that are involved in mitochondrial energy metabolism (Wikipedia). Cardiolipin biosynthesis occurs mainly in the mitochondria, but there also exists an alternative synthesis route for CDP-diacylglycerol that takes place in the endoplasmic reticulum. This second route may supplement this pathway. All membrane-localized enzymes are coloured dark green in the image. First, dihydroxyacetone phosphate (or glycerone phosphate) from glycolysis is used by the cytosolic enzyme glycerol-3-phosphate dehydrogenase [NAD(+)] to synthesize sn-glycerol 3-phosphate. Second, the mitochondrial outer membrane enzyme glycerol-3-phosphate acyltransferase esterifies an acyl-group to the sn-1 position of sn-glycerol 3-phosphate to form 1-acyl-sn-glycerol 3-phosphate (lysophosphatidic acid or LPA). Third, the enzyme 1-acyl-sn-glycerol-3-phosphate acyltransferase converts LPA into phosphatidic acid (PA or 1,2-diacyl-sn-glycerol 3-phosphate) by esterifying an acyl-group to the sn-2 position of the glycerol backbone. PA is then transferred to the inner mitochondrial membrane to continue cardiolipin synthesis. Fourth, magnesium-dependent phosphatidate cytidylyltransferase catalyzes the conversion of PA into CDP-diacylglycerol. Fifth, CDP-diacylglycerol--glycerol-3-phosphate 3-phosphatidyltransferase synthesizes phosphatidylglycerophosphate (PGP). Sixth, phosphatidylglycerophosphatase and protein-tyrosine phosphatase dephosphorylates PGP to form phosphatidylglycerol (PG). Last, cardiolipin synthase catalyzes the synthesis of cardiolipin by transferring a phosphatidyl group from a second CDP-diacylglycerol to PG. It requires a divalent metal cation cofactor.

Reactions among these elements
1. Dihydroxyacetone phosphate + NADH => Glycerol 3-phosphate + NAD; enzyme: Glycerol-3-phosphate dehydrogenase [NAD(+)], cytoplasmic (GPD1)
2. Decanoyl-CoA + Glycerol 3-phosphate => Coenzyme A + LysoPA(10:0/0:0); enzyme: Glycerol-3-phosphate acyltransferase (GPAM), glycerol-3-phosphate acyltransferase

Proteins
Glycerol-3-phosphate dehydrogenase [NAD(+)], cytoplasmic (GPD1, P21695); 1-Acyl-sn-glycerol-3-phosphate acyltransferase epsilon (AGPAT5, Q9NUQ2); Phosphatidate cytidylyltransferase 2 (CDS2, O95674); CDP-diacylglycerol--glycerol-3-phosphate 3-phosphatidyltransferase, mitochondrial (PGS1, Q32NB8); Phosphatidylglycerophosphatase and protein-tyrosine phosphatase 1 (PTPMT1, Q8WUK0); Cardiolipin synthase (CRLS1, Q9UJA2); Glycerol-3-phosphate acyltransferase

Genes in the diagram
GPAM

Metabolites
Coenzyme A; Cytidine monophosphate; Cytidine triphosphate; Decanoyl-CoA; Dihydroxyacetone phosphate; Glycerol 3-phosphate; Hydrogen Ion; LysoPA(10:0/0:0); NAD; NADH; PG(16:0/16:0); Phosphate; Pyrophosphate; Undecanoyl-CoA; Water

References
PMID 16678169, PMID 21173190, PMID 22409430, PMID 16460752, PMID 24549054, PMID 7772607, PMID 14702039, PMID 17974005